A KEGG organism pathway
Organism: Altererythrobacter sp. N1 (Prokaryotes > Bacteria > Alphaproteobacteria > Altererythrobacter)
Genes are placed on KEGG's reference pathway by orthology. The organism may not use every step.
Only part of this genome's gene assignments is listed here.

[Reactions]
4-Hydroxy-2-oxopentanoate => Pyruvate + Acetaldehyde. Acetaldehyde + Pyruvate <=> 4-Hydroxy-2-oxopentanoate (R00750, EC 4.1.3.39). Catalysed by 4-hydroxy-2-oxovalerate/4-hydroxy-2-oxohexanoate aldolase: dmpG (LBX01_06750).
Acetaldehyde => Acetyl-CoA. Acetaldehyde + CoA + NAD+ <=> Acetyl-CoA + NADH + H+ (R00228, EC 1.2.1.10). Catalysed by acetaldehyde/propanal dehydrogenase: LBX01_06755.

Name of this pathway: Dioxin degradation - Altererythrobacter sp. N1
KEGG pathway altn00621
Class: Metabolism > Xenobiotics biodegradation and metabolism
